# Tyrosine metabolism - Mycobacterium tuberculosis Beijing/NITR203
KEGG pathway mtj00350
Organism: Mycobacterium tuberculosis Beijing/NITR203 (Prokaryotes > Bacteria > Actinomycetota > Mycobacterium)
Projected from a reference pathway through KEGG orthologs, so not all of it need apply to this organism.
Class: Metabolism > Amino acid metabolism

## Reactions
* L-Tyrosine <=> 3-(4-Hydroxyphenyl)pyruvate. L-Tyrosine + 2-Oxoglutarate <=> 3-(4-Hydroxyphenyl)pyruvate + L-Glutamate (R00734, EC 2.6.1.9). Catalysed by histidinol-phosphate aminotransferase: J112_08570, J112_20280, J112_11970.
* 3,4-Dihydroxyphenylacetate => Homovanillate. S-Adenosyl-L-methionine + 3,4-Dihydroxyphenylacetate <=> S-Adenosyl-L-homocysteine + Homovanillate (R03304, EC 2.1.1.6). Catalysed by catechol O-methyltransferase: J112_09085.
* Tyramine => 4-Hydroxyphenylacetaldehyde. Tyramine + H2O + Oxygen <=> 4-Hydroxyphenylacetaldehyde + Ammonia + Hydrogen peroxide (R02382, EC 1.4.3.4). Catalysed by monoamine oxidase: J112_16995.
* Succinate semialdehyde => Succinate. Succinate semialdehyde + NAD+ + H2O <=> Succinate + NADH + H+ (R00713, EC 1.2.1.16). Catalysed by succinate-semialdehyde dehydrogenase / glutarate-semialdehyde dehydrogenase: gabD1 (J112_01270), gabD2 (J112_09235).
* Succinate semialdehyde => Succinate. Succinate semialdehyde + NADP+ + H2O <=> Succinate + NADPH + H+ (R00714, EC 1.2.1.16, 1.2.1.79). Catalysed by succinate-semialdehyde dehydrogenase / glutarate-semialdehyde dehydrogenase: gabD1, gabD2.
* Dopamine => 3,4-Dihydroxyphenylacetaldehyde. Dopamine + H2O + Oxygen <=> 3,4-Dihydroxyphenylacetaldehyde + Ammonia + Hydrogen peroxide (R04300, EC 1.4.3.4). Catalysed by monoamine oxidase: J112_16995.
* Dopamine => 3-Methoxytyramine. S-Adenosyl-L-methionine + Dopamine <=> S-Adenosyl-L-homocysteine + 3-Methoxytyramine (R04301, EC 2.1.1.6). Catalysed by catechol O-methyltransferase: J112_09085.
* 3-Methoxytyramine => 3-Methoxy-4-hydroxyphenylacetaldehyde. 3-Methoxytyramine + H2O + Oxygen <=> 3-Methoxy-4-hydroxyphenylacetaldehyde + Hydrogen peroxide + Ammonia (R04890, EC 1.4.3.4). Catalysed by monoamine oxidase: J112_16995.
* L-Noradrenaline => 3,4-Dihydroxymandelaldehyde. L-Noradrenaline + H2O + Oxygen <=> 3,4-Dihydroxymandelaldehyde + Ammonia + Hydrogen peroxide (R02532, EC 1.4.3.4). Catalysed by monoamine oxidase: J112_16995.
* 3,4-Dihydroxymandelate <=> 3-Methoxy-4-hydroxymandelate. S-Adenosyl-L-methionine + 3,4-Dihydroxymandelate <=> S-Adenosyl-L-homocysteine + 3-Methoxy-4-hydroxymandelate (R04887, EC 2.1.1.6). Catalysed by catechol O-methyltransferase: J112_09085.
* L-Noradrenaline => L-Normetanephrine. S-Adenosyl-L-methionine + L-Noradrenaline <=> S-Adenosyl-L-homocysteine + L-Normetanephrine (R02534, EC 2.1.1.6). Catalysed by catechol O-methyltransferase: J112_09085.
* L-Normetanephrine => 3-Methoxy-4-hydroxyphenylglycolaldehyde. L-Normetanephrine + H2O + Oxygen <=> 3-Methoxy-4-hydroxyphenylglycolaldehyde + Ammonia + Hydrogen peroxide (R04893, EC 1.4.3.4). Catalysed by monoamine oxidase: J112_16995.
* L-Adrenaline => 3,4-Dihydroxymandelaldehyde. L-Adrenaline + H2O + Oxygen <=> 3,4-Dihydroxymandelaldehyde + Methylamine + Hydrogen peroxide (R02919, EC 1.4.3.4). Catalysed by monoamine oxidase: J112_16995.
* L-Adrenaline => L-Metanephrine. S-Adenosyl-L-methionine + L-Adrenaline <=> S-Adenosyl-L-homocysteine + L-Metanephrine (R02920, EC 2.1.1.6). Catalysed by catechol O-methyltransferase: J112_09085.
* L-Metanephrine => 3-Methoxy-4-hydroxyphenylglycolaldehyde. L-Metanephrine + H2O + Oxygen <=> 3-Methoxy-4-hydroxyphenylglycolaldehyde + Hydrogen peroxide + Methylamine (R04894, EC 1.4.3.4). Catalysed by monoamine oxidase: J112_16995.
* 3,4-Dihydroxyphenylethyleneglycol <=> 3,4-Dihydroxymandelaldehyde. 3,4-Dihydroxyphenylethyleneglycol + NAD+ <=> 3,4-Dihydroxymandelaldehyde + NADH + H+ (R04880, EC 1.1.1.1). Catalysed by alcohol dehydrogenase: J112_00905, J112_08215; S-(hydroxymethyl)glutathione dehydrogenase / alcohol dehydrogenase: J112_04095; alcohol dehydrogenase, propanol-preferring: J112_09925.
* 3,4-Dihydroxyphenylethyleneglycol => 3-Methoxy-4-hydroxyphenylethyleneglycol. S-Adenosyl-L-methionine + 3,4-Dihydroxyphenylethyleneglycol <=> S-Adenosyl-L-homocysteine + 3-Methoxy-4-hydroxyphenylethyleneglycol (R04881, EC 2.1.1.6). Catalysed by catechol O-methyltransferase: J112_09085.
